One subsystem of Pseudomonas_E_sp__S8_bc07__testmultiplegenomes_RAST_fbamodel_SEED_model (TheMEMOLab/SalmonMicrobialGenomeAtlas_SMGA), a genome-scale metabolic model of an organism or community that the file does not name: 18 reactions and 48 genes.
The model file names no subsystems; reactions are grouped by the subsystem or pathway that their identifiers have in BiGG, VMH, KEGG or MetaCyc, so a group may be only a fragment of its pathway.

1. ATP oxaloacetate carboxy lyase transphosphorylatingphosphoenolpyruvate forming, EC 4.1.1.49
   ATP + Oxaloacetate => ADP + CO2 + Phosphoenolpyruvate  (cytosol_0)
   Genes: Pseudomonas_E_sp._S8_bc07__testmultiplegenomes.RAST.CDS.4166 or Pseudomonas_E_sp._S8_bc07__testmultiplegenomes.RAST.CDS.4165

2. ATP pyruvate 2 O phosphotransferase, EC 2.7.1.40
   ADP + Phosphoenolpyruvate + H+ => ATP + Pyruvate  (cytosol_0)
   Genes: Pseudomonas_E_sp._S8_bc07__testmultiplegenomes.RAST.CDS.2640 or Pseudomonas_E_sp._S8_bc07__testmultiplegenomes.RAST.CDS.5998

3. pyruvate thiamin diphosphate acetaldehydetransferase decarboxylating, EC 1.2.4.1, 2.2.1.6, 4.1.1.1
   Pyruvate + TPP + H+ => CO2 + 2-Hydroxyethyl-ThPP  (cytosol_0)
   Genes: (Pseudomonas_E_sp._S8_bc07__testmultiplegenomes.RAST.CDS.5572 and Pseudomonas_E_sp._S8_bc07__testmultiplegenomes.RAST.CDS.5573) or Pseudomonas_E_sp._S8_bc07__testmultiplegenomes.RAST.CDS.3936

4. 2-(alpha-Hydroxyethyl)thiamine diphosphate:lipoamide, EC 1.2.4.1
   Lipoamide + 2-Hydroxyethyl-ThPP => TPP + S-Acetyldihydrolipoamide  (cytosol_0)
   Genes: Pseudomonas_E_sp._S8_bc07__testmultiplegenomes.RAST.CDS.3936

5. acetyl-CoA:enzyme N6-(dihydrolipoyl)lysine S-acetyltransferase, EC 2.3.1.12
   CoA + S-Acetyldihydrolipoamide => Acetyl-CoA + Dihydrolipoamide  (cytosol_0)
   Genes: Pseudomonas_E_sp._S8_bc07__testmultiplegenomes.RAST.CDS.3937 or Pseudomonas_E_sp._S8_bc07__testmultiplegenomes.RAST.CDS.3938

6. 2 phospho D glycerate hydro lyase phosphoenolpyruvate forming, EC 4.2.1.11
   2-Phospho-D-glycerate <=> H2O + Phosphoenolpyruvate  (cytosol_0)
   Genes: Pseudomonas_E_sp._S8_bc07__testmultiplegenomes.RAST.CDS.6246 or Pseudomonas_E_sp._S8_bc07__testmultiplegenomes.RAST.CDS.3189 or Pseudomonas_E_sp._S8_bc07__testmultiplegenomes.RAST.CDS.1117 or Pseudomonas_E_sp._S8_bc07__testmultiplegenomes.RAST.CDS.1118 or Pseudomonas_E_sp._S8_bc07__testmultiplegenomes.RAST.CDS.3190

7. beta-D-Glucose 6-phosphate ketol-isomerase, EC 5.3.1.9
   beta-D-Glucose 6-phosphate <=> D-fructose-6-phosphate  (cytosol_0)
   Genes: Pseudomonas_E_sp._S8_bc07__testmultiplegenomes.RAST.CDS.5544

8. 2-Phospho-D-glycerate 2,3-phosphomutase, EC 5.4.2.1, 5.4.2.11, 5.4.2.12
   2-Phospho-D-glycerate <=> 3-Phosphoglycerate  (cytosol_0)
   Genes: Pseudomonas_E_sp._S8_bc07__testmultiplegenomes.RAST.CDS.4098 or Pseudomonas_E_sp._S8_bc07__testmultiplegenomes.RAST.CDS.4099

9. ATP:3-phospho-D-glycerate 1-phosphotransferase, EC 2.7.2.3
   ATP + 3-Phosphoglycerate <=> ADP + 1,3-Bisphospho-D-glycerate  (cytosol_0)
   Genes: Pseudomonas_E_sp._S8_bc07__testmultiplegenomes.RAST.CDS.5012

10. D-Glyceraldehyde-3-phosphate:NAD+ oxidoreductase(phosphorylating), EC 1.2.1.12, 1.2.1.59
   NAD + Phosphate + Glyceraldehyde3-phosphate <=> NADH + H+ + 1,3-Bisphospho-D-glycerate  (cytosol_0)
   Genes: Pseudomonas_E_sp._S8_bc07__testmultiplegenomes.RAST.CDS.6091

11. D-Glyceraldehyde-3-phosphate:NADP+ oxidoreductase(phosphorylating), EC 1.2.1.13, 1.2.1.59
   NADPH + H+ + 1,3-Bisphospho-D-glycerate => NADP + Phosphate + Glyceraldehyde3-phosphate  (cytosol_0)
   Genes: Pseudomonas_E_sp._S8_bc07__testmultiplegenomes.RAST.CDS.6833

12. D glyceraldehyde 3 phosphate aldose ketose isomerase, EC 5.3.1.1
   Glyceraldehyde3-phosphate <=> Glycerone-phosphate  (cytosol_0)
   Genes: Pseudomonas_E_sp._S8_bc07__testmultiplegenomes.RAST.CDS.526 or Pseudomonas_E_sp._S8_bc07__testmultiplegenomes.RAST.CDS.3590

13. Ethanol:NAD+ oxidoreductase, EC 1.1.1.1, 1.1.1.71
   NAD + Ethanol <=> NADH + H+ + Acetaldehyde  (cytosol_0)
   Genes: Pseudomonas_E_sp._S8_bc07__testmultiplegenomes.RAST.CDS.1578 or Pseudomonas_E_sp._S8_bc07__testmultiplegenomes.RAST.CDS.5187 or Pseudomonas_E_sp._S8_bc07__testmultiplegenomes.RAST.CDS.6509 or Pseudomonas_E_sp._S8_bc07__testmultiplegenomes.RAST.CDS.651 or Pseudomonas_E_sp._S8_bc07__testmultiplegenomes.RAST.CDS.1736 or Pseudomonas_E_sp._S8_bc07__testmultiplegenomes.RAST.CDS.1735 or Pseudomonas_E_sp._S8_bc07__testmultiplegenomes.RAST.CDS.652 or Pseudomonas_E_sp._S8_bc07__testmultiplegenomes.RAST.CDS.2981

14. Acetaldehyde:NAD+ oxidoreductase, EC 1.2.1.3, 1.2.1.5
   H2O + NAD + Acetaldehyde => NADH + Acetate + 2 H+  (cytosol_0)
   Genes: Pseudomonas_E_sp._S8_bc07__testmultiplegenomes.RAST.CDS.1711 or Pseudomonas_E_sp._S8_bc07__testmultiplegenomes.RAST.CDS.2555 or Pseudomonas_E_sp._S8_bc07__testmultiplegenomes.RAST.CDS.630 or Pseudomonas_E_sp._S8_bc07__testmultiplegenomes.RAST.CDS.5343 or Pseudomonas_E_sp._S8_bc07__testmultiplegenomes.RAST.CDS.4935 or Pseudomonas_E_sp._S8_bc07__testmultiplegenomes.RAST.CDS.2214 or Pseudomonas_E_sp._S8_bc07__testmultiplegenomes.RAST.CDS.1710 or Pseudomonas_E_sp._S8_bc07__testmultiplegenomes.RAST.CDS.5406 or Pseudomonas_E_sp._S8_bc07__testmultiplegenomes.RAST.CDS.4731

15. Acetate:CoA ligase (AMP-forming), EC 6.2.1.1
   ATP + CoA + Acetate => PPi + AMP + Acetyl-CoA + H+  (cytosol_0)
   Genes: (Pseudomonas_E_sp._S8_bc07__testmultiplegenomes.RAST.CDS.1178 or Pseudomonas_E_sp._S8_bc07__testmultiplegenomes.RAST.CDS.1179) or (Pseudomonas_E_sp._S8_bc07__testmultiplegenomes.RAST.CDS.5541 or Pseudomonas_E_sp._S8_bc07__testmultiplegenomes.RAST.CDS.5542 or Pseudomonas_E_sp._S8_bc07__testmultiplegenomes.RAST.CDS.6193)

16. Acetaldehyde:NADP+ oxidoreductase, EC 1.2.1.3, 1.2.1.4, 1.2.1.5
   H2O + NADP + Acetaldehyde => NADPH + Acetate + 2 H+  (cytosol_0)
   Genes: Pseudomonas_E_sp._S8_bc07__testmultiplegenomes.RAST.CDS.3829

17. alpha-D-Glucose 1-phosphate 1,6-phosphomutase, EC 5.4.2.2, 5.4.2.5
   Glucose-1-phosphate <=> D-glucose-6-phosphate  (cytosol_0)
   Genes: Pseudomonas_E_sp._S8_bc07__testmultiplegenomes.RAST.CDS.4720 or Pseudomonas_E_sp._S8_bc07__testmultiplegenomes.RAST.CDS.941

18. D glucose 1 epimerase, EC 5.1.3.3
   D-Glucose <=> beta-D-Glucose  (cytosol_0)
   Genes: Pseudomonas_E_sp._S8_bc07__testmultiplegenomes.RAST.CDS.133

Subsystem: Glycolysis / Gluconeogenesis